One subsystem of 203275.8 (emmamglass/ProbioticsAndWomensHealth), a genome-scale metabolic model of Tannerella forsythia 92A2: 5 reactions and 12 genes.
The model file names no subsystems; reactions are grouped by the subsystem or pathway that their identifiers have in BiGG, VMH, KEGG or MetaCyc, so a group may be only a fragment of its pathway.
Identifiers like tfo:BFO_0668 are KEGG genes, often of other species, which seem to stand in for this genome's matching genes.

1. Dtdp-4-Dehydrorhamnose Reductase, EC 1.1.1.133
   dTDP-4-oxo-L-rhamnose + NADPH + H+ <-> dTDP-rhamnose + NADP  (cytosol)
   Genes: tfo:BFO_0668

2. myo-Inositol:NAD+ 2-oxidoreductase, EC 1.1.1.18
   L-Inositol + NAD <-> 2-Inosose + NADH + H+  (cytosol)
   Genes: dori:FH5T_09235 or tfo:BFO_0722 or plh:VT85_08435

3. Dttp:Alpha-D-Glucose-1-Phosphate Thymidylyltransferase, EC 2.7.7.24
   TTP + Glucose-1-phosphate <-> dTDPglucose + PPi  (cytosol)
   Genes: xyl:ET495_09035 or halr:EFA46_009355 or tfo:BFO_0309

4. Dtdp-Glucose 4,6-Dehydratase, EC 4.2.1.46
   dTDPglucose -> dTDP-4-oxo-6-deoxy-D-glucose + H2O  (cytosol)
   Genes: tfo:BFO_2128 or tcx:Tcr_1462

5. Hexokinase, EC 2.7.1.1, 2.7.1.2
   ATP + D-Glucose <-> ADP + H+ + D-glucose-6-phosphate  (cytosol)
   Genes: myl:C3E77_01360 or tfo:BFO_0991 or amt:Amet_4121

Genes: tfo:BFO_0668, dori:FH5T_09235, tfo:BFO_0722, plh:VT85_08435, xyl:ET495_09035, halr:EFA46_009355, tfo:BFO_0309, tfo:BFO_2128, tcx:Tcr_1462, myl:C3E77_01360, tfo:BFO_0991, amt:Amet_4121

Subsystem: Streptomycin biosynthesis